One subsystem of Diaphorobacter-nitroreducens (paromita98/RECONSTRUCTION-OF-GENOME-SCALE-METABOLIC-MODEL), a genome-scale metabolic model of Diaphorobacter nitroreducens: 8 reactions and 3 genes.

reaction | equation | compartment | EC | gene rule | PMID
L-Tryptophan:2-oxoglutarate aminotransferase | 2-Oxoglutarate + L-Tryptophan ⇌ L-Glutamate + Indolepyruvate | cytosol | 2.6.1.1, 2.6.1.57, 2.6.1.27 | NZ_CP016278_1_1313498_1314667 | -
5-Hydroxy-L-tryptophan:2-oxoglutarate aminotransferase | 2-Oxoglutarate + 5-Hydroxy-L-tryptophan ⇌ L-Glutamate + 5-Hydroxyindolepyruvate | cytosol | 2.6.1.1, 2.6.1.57, 2.6.1.27 | NZ_CP016278_1_1313498_1314667 | -
Phenylpyruvate:oxygen oxidoreductase (hydroxylating,decarboxylating) | O2 + Phenylpyruvate → CO2 + 2-Hydroxyphenylacetate | cytosol | 1.13.11.27 | NZ_CP016278_1_2688307_2689380 | -
4-Hydroxyphenylpyruvate:oxygen oxidoreductase (hydroxylating,decarboxylating) | O2 + p-hydroxyphenylpyruvate → CO2 + Homogentisate | cytosol | 1.13.11.27 | NZ_CP016278_1_2688307_2689380 | -
Homogentisate:oxygen 1,2-oxidoreductase (decyclizing) | O2 + Homogentisate → H+ + 4-Maleylacetoacetate | cytosol | 1.13.11.5 | - | -
4-Maleylacetoacetate cis-trans-isomerase | 4-Maleylacetoacetate ⇌ Fumarylacetoacetate | cytosol | 5.2.1.2 | - | -
4-fumarylacetoacetate fumarylhydrolase | H2O + Fumarylacetoacetate → H+ + Acetoacetate + Fumarate | cytosol | 3.7.1.2 | NZ_CP016278_1_1260865_1261554 | -
3-Maleylpyruvate cis-trans-isomerase | Maleylpyruvate ⇌ 3-Fumarylpyruvate | cytosol | 5.2.1.4 | - | -

Genes: NZ_CP016278_1_1313498_1314667, NZ_CP016278_1_1260865_1261554, NZ_CP016278_1_2688307_2689380

Subsystem: L-tyrosine degradation I